KBase model GCF_000024365.1: Porphyrin and chlorophyll metabolism
Organism: Nakamurella multipartita DSM 44233
35 reactions and 23 genes.
The model file names no subsystems; reactions are grouped by the subsystem or pathway that their identifiers have in BiGG, VMH, KEGG or MetaCyc, so a group may be only a fragment of its pathway.

1. Uroporphyrinogen I carboxy-lyase, EC 4.1.1.37
   4 H+ + UroporphyrinogenI <=> 4 CO2 + CoproporphyrinogenI  (cytosol)
   Genes: NAMU_RS07735

2. S-Adenosyl-L-methionine:precorrin-4 C20-methyltransferase, EC 2.1.1.130
   S-Adenosyl-L-methionine + Precorrin 2 <=> S-Adenosyl-homocysteine + H+ + Precorrin 3A  (cytosol)
   Genes: NAMU_RS00750

3. cobalt-precorrin-4 methyltransferase, EC 2.1.1.133
   S-Adenosyl-L-methionine + Cobalt-precorrin 4 <=> S-Adenosyl-homocysteine + H+ + Cobalt-precorrin 5  (cytosol)
   Genes: NAMU_RS00770

4. S-adenosyl-L-methionine:precorrin-4 C11 methyltransferase, EC 2.1.1.133
   S-Adenosyl-L-methionine + Precorrin 4 <=> S-Adenosyl-homocysteine + H+ + Precorrin 5  (cytosol)
   Genes: NAMU_RS00770

5. S-Adenosyl-L-methionine:precorrin-3B C17-methyltransferase, EC 2.1.1.131
   S-Adenosyl-L-methionine + Precorrin 3B <=> S-Adenosyl-homocysteine + 2 H+ + Precorrin 4  (cytosol)
   Genes: NAMU_RS00750

6. precorrin-3B C17-methyltransferase, EC 2.1.1.131
   S-Adenosyl-L-methionine + Cobalt-precorrin 3 <=> S-Adenosyl-homocysteine + Cobalt-precorrin 4  (cytosol)
   Genes: NAMU_RS00750

7. ATP:cob(I)yrinic acid-a,c-diamide Cobeta-adenosyltransferase, EC 2.5.1.17
   ATP + H+ + Cob(I)yrinate diamide <=> Triphosphate + Adenosyl cobyrinate diamide  (cytosol)
   Genes: NAMU_RS00785

8. ATP:cobinamide Cobeta-adenosyltransferase, EC 2.5.1.17
   ATP + H+ + Cobinamide <=> Triphosphate + Adenosyl cobinamide  (cytosol)
   Genes: NAMU_RS00785

9. Adenosyl cobinamide kinase, EC 2.7.1.156
   ATP + Adenosyl cobinamide <=> ADP + H+ + Adenosyl cobinamide phosphate  (cytosol)
   Genes: NAMU_RS00840

10. adenosylcobyric acid:(R)-1-aminopropan-2-yl phosphate ligase, EC 6.3.1.10
   ATP + (R)-1-Aminopropan-2-yl phosphate + Adenosylcobyric acid <=> ADP + Phosphate + H+ + Adenosyl cobinamide phosphate  (cytosol)
   Genes: NAMU_RS00855

11. Adenosyl cobinamide phosphate guanyltransferase, EC 2.7.7.62
   GTP + Adenosyl cobinamide phosphate <=> PPi + H+ + Adenosylcobinamide-GDP  (cytosol)
   Genes: NAMU_RS00840

12. Adenosylcobalamin 5'-phosphate synthase, EC 2.7.8.26
   alpha-Ribazole + Adenosylcobinamide-GDP <=> H+ + GMP + Calomide  (cytosol)
   Genes: NAMU_RS00815

13. rxn04413, EC 2.7.1.156
   GTP + Adenosyl cobinamide <=> GDP + H+ + Adenosyl cobinamide phosphate  (cytosol)
   Genes: NAMU_RS00840

14. adenosylcobyric acid:(R)-1-aminopropan-2-ol ligase (ADP-forming), EC 6.3.1.10
   ATP + 1-Aminopropan-2-ol + Adenosylcobyric acid <=> ADP + Phosphate + H+ + Adenosyl cobinamide  (cytosol)
   Genes: NAMU_RS00855

15. adenosylcobyric acid synthase (glutamine-hydrolysing), EC 6.3.5.10
   4 H2O + 4 ATP + 4 L-Glutamine + Adenosyl cobyrinate diamide <=> 4 ADP + 4 Phosphate + 4 L-Glutamate + 4 H+ + Adenosylcobyric acid  (cytosol)
   Genes: NAMU_RS00680

16. L-Glutamate:tRNA(Glu) ligase (AMP-forming), EC 6.1.1.17, 6.1.1.24
   ATP + L-Glutamate + tRNA-Glu => PPi + AMP + H+ + L-Glutamyl-tRNA-Glu  (cytosol)
   Genes: NAMU_RS07365

17. L-glutamate-semialdehyde: NADP+ oxidoreductase(L-glutamyl-tRNA(Glu)-forming), EC 1.2.1.70
   NADPH + H+ + L-Glutamyl-tRNA-Glu <=> NADP + L-Glutamate1-semialdehyde + tRNA-Glu  (cytosol)
   Genes: NAMU_RS07740

18. (S)-4-Amino-5-oxopentanoate 4,5-aminomutase, EC 5.4.3.8
   5-Aminolevulinate <=> L-Glutamate1-semialdehyde  (cytosol)
   Genes: NAMU_RS07700

19. cobyrinate:L-glutamine amido-ligase (ADP-forming), EC 6.3.5.11
   2 H2O + 2 ATP + 2 L-Glutamine + Cobyrinate <=> 2 ADP + 2 Phosphate + 2 L-Glutamate + 2 H+ + Cob(II)yrinate diamide  (cytosol)
   Genes: NAMU_RS15410

20. 5-aminolevulinate hydro-lyase (adding 5-aminolevulinate and cyclizing; porphobilinogen-forming), EC 4.2.1.24
   2 5-Aminolevulinate => 2 H2O + H+ + Porphobilinogen  (cytosol)
   Genes: NAMU_RS07705

21. porphobilinogen:(4-[2-carboxyethyl]-3-[carboxymethyl]pyrrol-2-yl)methyltransferase (hydrolysing), EC 2.5.1.61, 4.3.1.8
   H2O + 4 Porphobilinogen => 4 NH3 + Hydroxymethylbilane  (cytosol)
   Genes: NAMU_RS07715

22. Hydroxymethylbilane hydro-lyase(cyclizing), EC 4.2.1.75
   Hydroxymethylbilane <=> H2O + UroporphyrinogenIII  (cytosol)
   Genes: NAMU_RS04590 and NAMU_RS07710

23. Uroporphyrinogen-III carboxy-lyase, EC 4.1.1.37
   4 H+ + UroporphyrinogenIII <=> 4 CO2 + CoproporphyrinogenIII  (cytosol)
   Genes: NAMU_RS07735

24. Coproporphyrinogen:oxygen oxidoreductase(decarboxylating), EC 1.3.3.3
   O2 + 2 H+ + CoproporphyrinogenIII <=> 2 H2O + 2 CO2 + ProtoporphyrinogenIX  (cytosol)
   Genes: NAMU_RS07835

25. Protoporphyrinogen-IX:oxygen oxidoreductase, EC 1.3.3.4
   3 O2 + 2 ProtoporphyrinogenIX => 6 H2O + 2 Protoporphyrin  (cytosol)

26. protoheme ferro-lyase (protoporphyrin-forming), EC 4.99.1.1
   Protoporphyrin + Fe2+ <=> Heme + 2 H+  (cytosol)
   Genes: NAMU_RS07720

27. protoheme IX farnesyltransferase, EC 2.5.1.-
   H2O + Heme + Farnesyldiphosphate <=> PPi + H+ + hemeO  (cytosol)
   Genes: NAMU_RS11245

28. L-threonine-O-3-phosphate carboxy-lyase, EC 4.1.1.81
   H+ + L-Threonine phosphate => CO2 + (R)-1-Aminopropan-2-yl phosphate  (cytosol)
   Genes: NAMU_RS00790

29. precorrin-8X methylmutase, EC 5.4.1.2, 5.4.99.60
   2 H+ + Cobalt-precorrin 8 <=> Cobyrinate  (cytosol)
   Genes: NAMU_RS00745

30. Nicotinate-nucleotide:dimethylbenzimidazole phospho-D-ribosyltransferase, EC 2.4.2.21
   Nicotinate ribonucleotide + Dimethylbenzimidazole <=> H+ + Niacin + alpha-Ribazole 5'-phosphate  (cytosol)
   Genes: NAMU_RS07465 and NAMU_RS00810

31. alpha-ribazole 5-phosphate phosphatase, EC 3.1.3.73
   H2O + alpha-Ribazole 5'-phosphate => Phosphate + alpha-Ribazole  (cytosol)

32. Precorrin 8X 11,12-methylmutase, EC 5.4.1.2, 5.4.99.61
   3 H+ + Precorrin 8 <=> Hydrogenobyrinate  (cytosol)
   Genes: NAMU_RS00745

33. S-Adenosyl-L-methionine:uroporphyrin-III C-methyltransferase, EC 1.3.1.76
   NAD + Precorrin 2 => NADH + 2 H+ + Sirohydrochlorin  (cytosol)

34. S-Adenosyl-L-methionine:uroporphyrin-III C-methyltransferase, EC 4.99.1.4
   Sirohydrochlorin + Fe2+ => 2 H+ + Siroheme  (cytosol)

35. Fe(II):oxygen oxidoreductase, EC 1.16.3.1
   2 H2O + 4 fe3 => O2 + 4 H+ + 4 Fe2+  (cytosol)

Genes: NAMU_RS07735, NAMU_RS00770, NAMU_RS00855, NAMU_RS00750, NAMU_RS07715, NAMU_RS04590, NAMU_RS07710, NAMU_RS00785, NAMU_RS07365, NAMU_RS07705, NAMU_RS00790, NAMU_RS00840, NAMU_RS07700, NAMU_RS00680, NAMU_RS00745, NAMU_RS11245, NAMU_RS07835, NAMU_RS00815, NAMU_RS15410, NAMU_RS07465, NAMU_RS00810, NAMU_RS07740, NAMU_RS07720